One subsystem of EMBL GEMs Streptomyces rubidus CGMCC 4 2026, a genome-scale metabolic model of Streptomyces rubidus CGMCC 4 2026: 4 reactions and 3 genes.
The model file names no subsystems; reactions are grouped by the subsystem or pathway that their identifiers have in BiGG, VMH, KEGG or MetaCyc, so a group may be only a fragment of its pathway.

- 2 H2O + Alpha-L-Arabinan (3 subunits) -> 3 L-Arabinose in the extracellular space. Alpha-N-arabinofuranosidase, encoded by WP_075017110.1.
- H+ [extracellular space] + Ribitol [extracellular space] -> H+ [cytosol] + Ribitol [cytosol]. Ribitol transport in via proton symporter, no gene assigned.
- Nicotinamide adenine dinucleotide + Ribitol <-> H+ + Nicotinamide adenine dinucleotide - reduced + D-Ribulose in the cytosol. Ribitol dehydrogenase (EC 1.1.1.56), encoded by WP_069463143.1.
- ATP + D-Ribulose -> ADP + H+ + D-Ribulose 5-phosphate in the cytosol. RBK Dr (EC 2.7.1.16, 2.7.1.47), encoded by WP_079176051.1.

Genes: WP_075017110.1, WP_079176051.1, WP_069463143.1

Subsystem: Pentose and glucuronate interconversions